One subsystem of Porphyromonas_gingivalis_strain_A7436_SEED_model (emmamglass/reconstructor), a genome-scale metabolic model of Porphyromonas gingivalis: 4 reactions and 2 genes.
The model file names no subsystems; reactions are grouped by the subsystem or pathway that their identifiers have in BiGG, VMH, KEGG or MetaCyc, so a group may be only a fragment of its pathway.

1. 2 Hydroxy 6 oxonona 2 4 diene 1 9 dioate succinylhydrolase, EC 3.7.1.-, 3.7.1.14
   H2O + 2-Hydroxy-6-oxonona-2,4-diene-1,9-dioate -> Succinate + H+ + Oxopent-4-enoate  (cytosol_0)
   Genes: fig|837.83.peg.210

2. 2-hydroxy-6-ketononotrienedioate hydrolase, EC 3.7.1.-, 3.7.1.14
   H2O + 2-Hydroxy-6-ketononatrienedioate -> H+ + Fumarate + Oxopent-4-enoate  (cytosol_0)
   Genes: fig|837.83.peg.210

3. L-Phenylalanine:2-oxoglutarate aminotransferase, EC 2.6.1.1, 2.6.1.5, 2.6.1.57
   L-Glutamate + Phenylpyruvate -> L-Phenylalanine + 2-Oxoglutarate  (cytosol_0)
   Genes: unknown gene

4. L phenylalanine ammonia lyase trans cinnamate forming, EC 4.3.1.24, 4.3.1.25, 4.3.1.5
   L-Phenylalanine <-> NH3 + (E)-Cinnamate  (cytosol_0)
   Genes: fig|837.83.peg.1731

Subsystem: Phenylalanine metabolism